# Phosphatidylcholine Biosynthesis PC(20:1(11Z)/20:4(8Z,11Z,14Z,17Z)) (SMP0014610, PW015481)

Organism: Homo sapiens
Category: Metabolite Pathway / Metabolic

## Description
Phosphatidylcholines (PC) are a class of phospholipids that incorporate a phosphocholine headgroup into a diacylglycerol backbone. They are the most abundant phospholipid in eukaryotic cell membranes and has both structural and signalling roles. In eukaryotes, there exist two phosphatidylcholine biosynthesis pathways: the Kennedy pathway and the methylation pathway. The Kennedy pathway begins with the direct phosphorylation of free choline into phosphocholine followed by conversion into CDP-choline and subsequently phosphatidylcholine. It is the major synthesis route in animals. The methylation pathway involves the 3 successive methylations of phosphatidylethanolamine to form phosphatidylcholine. The first reaction of the Kennedy pathway involves the cytosol-localized enzyme choline/ethanolamine kinase catalyzing the conversion of choline into phosphocholine. Second, choline-phosphate cytidylyltransferase, localized to the endoplasmic reticulum membrane, catalyzes the conversion of phosphocholine to CDP-choline. Last, choline/ethanolaminephosphotransferase catalyzes phosphatidylcholine biosynthesis from CDP-choline. It requires either magnesium or manganese ions as cofactors. A parallel Kennedy pathway forms phosphatidylethanolamine from ethanolamine - the only difference being a different enzyme, ethanolamine-phosphate cytidylyltransferase, catalyzing the second step. Phosphatidylethanolamine is also synthesized from phosphatidylserine in the mitochondrial membrane by phosphatidylserine decarboxylase. Phosphatidylethanolamine funnels into the methylation pathway in which phosphatidylethanolamine N-methyltransferase (PEMT) then catalyzes three sequential N-methylation steps to convert phosphatidylethanolamine to phosphatidylcholine. PEMT uses S-adenosyl-L-methionine as a methyl donor.

## Reactions
1. PS(20:1(11Z)/20:4(8Z,11Z,14Z,17Z)) => Carbon dioxide + PE(20:1(11Z)/20:4(8Z,11Z,14Z,17Z)); catalysed by Phosphatidylserine decarboxylase proenzyme (PISD)
2. PE(20:1(11Z)/20:4(8Z,11Z,14Z,17Z)) + S-Adenosylmethionine => S-Adenosylhomocysteine + PE-NMe(20:1(11Z)/20:4(8Z,11Z,14Z,17Z)); catalysed by Phosphatidylethanolamine N-methyltransferase (PEMT)
3. PE-NMe(20:1(11Z)/20:4(8Z,11Z,14Z,17Z)) + S-Adenosylmethionine => S-Adenosylhomocysteine + PE-NMe2(20:1(11Z)/20:4(8Z,11Z,14Z,17Z)); catalysed by Phosphatidylethanolamine N-methyltransferase (PEMT); EC 2.1.1.71
4. PE-NMe2(20:1(11Z)/20:4(8Z,11Z,14Z,17Z)) + S-Adenosylmethionine => S-Adenosylhomocysteine + PC(20:1(11Z)/20:4(8Z,11Z,14Z,17Z)); catalysed by Phosphatidylethanolamine N-methyltransferase (PEMT); EC 2.1.1.71
5. Ethanolamine + Adenosine triphosphate => Adenosine diphosphate + Hydrogen Ion + O-Phosphoethanolamine; catalysed by Choline kinase alpha (CHKA); EC 2.7.1.82
6. Cytidine triphosphate + O-Phosphoethanolamine => CDP-Ethanolamine + Pyrophosphate; catalysed by Ethanolamine-phosphate cytidylyltransferase (PCYT2); EC 2.7.7.14
7. DG(20:1(11Z)/20:4(8Z,11Z,14Z,17Z)/0:0) + CDP-Ethanolamine => Cytidine monophosphate + PE(20:1(11Z)/20:4(8Z,11Z,14Z,17Z)); catalysed by Choline/ethanolaminephosphotransferase 1 (CEPT1)
8. Choline + Adenosine triphosphate => Adenosine diphosphate + Phosphorylcholine; catalysed by Choline kinase alpha (CHKA)
9. Cytidine triphosphate + Phosphorylcholine => CDP-Choline + Pyrophosphate; catalysed by Choline-phosphate cytidylyltransferase A (PCYT1A); EC 2.7.7.15
10. DG(20:1(11Z)/20:4(8Z,11Z,14Z,17Z)/0:0) + CDP-Choline => Cytidine monophosphate + Hydrogen Ion + PC(20:1(11Z)/20:4(8Z,11Z,14Z,17Z)); catalysed by Choline/ethanolaminephosphotransferase 1 (CEPT1)

## Proteins
Phosphatidylethanolamine N-methyltransferase (PEMT, Q9UBM1); Phosphatidylserine decarboxylase proenzyme (PISD, Q9UG56); Ethanolamine-phosphate cytidylyltransferase (PCYT2, Q99447); Choline/ethanolaminephosphotransferase 1 (CEPT1, Q9Y6K0); Choline kinase alpha (CHKA, P35790); Choline-phosphate cytidylyltransferase A (PCYT1A, P49585)

## Metabolites
Adenosine diphosphate; Adenosine triphosphate; CDP-Choline; CDP-Ethanolamine; Carbon dioxide; Choline; Cytidine monophosphate; Cytidine triphosphate; DG(20:1(11Z)/20:4(8Z,11Z,14Z,17Z)/0:0); Ethanolamine; Hydrogen Ion; O-Phosphoethanolamine; PC(20:1(11Z)/20:4(8Z,11Z,14Z,17Z)); PE(20:1(11Z)/20:4(8Z,11Z,14Z,17Z)); PE-NMe(20:1(11Z)/20:4(8Z,11Z,14Z,17Z)); PE-NMe2(20:1(11Z)/20:4(8Z,11Z,14Z,17Z)); PS(20:1(11Z)/20:4(8Z,11Z,14Z,17Z)); Phosphorylcholine; Pyrophosphate; S-Adenosylhomocysteine; S-Adenosylmethionine

## References
PMID 19915674, PMID 22791820, PMID 10893425, PMID 24387990, PMID 24387991, PMID 7918629, PMID 9083101, PMID 14702039